SRR9275158.asm1 (Gibbons-Lab/2021_microbiome_course_data): Carbohydrate Metabolism
Organism: an organism or community that the file does not name
10 reactions and 6 genes.
The model file names no subsystems; reactions are grouped by the subsystem or pathway that their identifiers have in BiGG, VMH, KEGG or MetaCyc, so a group may be only a fragment of its pathway.

reaction | equation | compartment | EC | gene rule | PMID
ACOAM: Acetate CoA ligase AMP-forming | Acetate + ATP -> Acetyl adenylate + Diphosphate | cytosol | - | k141_3_64 | -
AACLAM: Acetyl adenylate CoA ligase AMP-forming | Acetyl adenylate + Coenzyme A <-> Acetyl-CoA + AMP | cytosol | - | k141_3_64 | -
GLCE: Alpha-D-Glucose 1-epimerase | D-Glucose <-> Beta-D-Glucose | cytosol | - | k141_144_43 | -
GLCBPP: ATP D-glucose 6-phosphotransferase | ATP + Beta-D-Glucose -> ADP + Beta D glucose 6 phosphate + H+ | cytosol | - | k141_70_53 | -
GNK_1: Gluconokinase | ATP + D-Gluconate -> 6-Phospho-D-gluconate + ADP + H+ | cytosol | - | - | -
GalMr: Aldose 1-epimerase | Alpha D-glucose <-> D-Glucose | cytosol | 5.1.3.3 | k141_176_99 | -
HEX1_1: Hexokinase (D-glucose:ATP) | ATP + D-Glucose -> ADP + D-Glucose 6-phosphate + H+ | cytosol | - | k141_70_53 | -
HEX7_1: Hexokinase (D-fructose:ATP) | ATP + D-Fructose -> ADP + D-Fructose 6-phosphate + H+ | cytosol | - | k141_17_13 | -
NADS1_1: NAD synthase (nh3) | ATP + Deamino-NAD+ + Ammonium -> AMP + Nicotinamide adenine dinucleotide + Diphosphate + H+ | cytosol | - | k141_126_13 | -
RBK2: Ribokinase reversible | ATP + D-Ribose -> ADP + Alpha-D-Ribose 5-phosphate + H+ | cytosol | - | k141_17_13 | -

Genes: k141_3_64, k141_70_53, k141_144_43, k141_176_99, k141_17_13, k141_126_13